BiGGr 562_58145: Pyruvate Metabolism
Organism: Escherichia coli (genome 562.58145)
10 reactions and 37 genes.
The model file names no subsystems; reactions are grouped by the subsystem or pathway that their identifiers have in BiGG, VMH, KEGG or MetaCyc, so a group may be only a fragment of its pathway.

1. acetate kinase (ACKr), EC 2.7.2.1, 2.7.2.15
   acetate + ATP(4-) <-> acetyl phosphate(2-) + ADP(3-)  (cytosol)
   Genes: AMKPPNLM_01536 or AMKPPNLM_02006 or AMKPPNLM_00638

2. phosphotransacetylase (PTAr), EC 2.3.1.8
   acetyl-CoA(4-) + hydrogenphosphate <-> acetyl phosphate(2-) + coenzyme A(4-)  (cytosol)
   Genes: AMKPPNLM_01535 or AMKPPNLM_01398

3. acetaldehyde dehydrogenase (acetylating) (ACALD), EC 1.2.1.10
   acetaldehyde + coenzyme A(4-) + NAD(1-) <-> acetyl-CoA(4-) + hydron + NADH(2-)  (cytosol)
   Genes: AMKPPNLM_03604 or AMKPPNLM_02657

4. Pyruvate synthase (__Ecoli_panGEMs__POR5)
   2 Flavodoxin semi oxidized + coenzyme A(4-) + pyruvate <-> 2 Flavodoxin reduced + acetyl-CoA(4-) + carbon dioxide + hydron  (cytosol)
   Genes: (AMKPPNLM_02484 and AMKPPNLM_03306) or (AMKPPNLM_02484 and AMKPPNLM_00958)

5. alcohol dehydrogenase (ethanol) (ALCD2x), EC 1.1.1.1, 1.1.1.71
   ethanol + NAD(1-) <-> acetaldehyde + hydron + NADH(2-)  (cytosol)
   Genes: AMKPPNLM_02657 or AMKPPNLM_02404

6. oxaloacetate decarboxylase (OAADC), EC 1.1.1.38, 1.1.1.40, 4.1.1.3
   hydron + oxaloacetate(2-) -> carbon dioxide + pyruvate  (cytosol)
   Genes: AMKPPNLM_02005

7. pyruvate formate lyase (PFL), EC 2.3.1.54
   coenzyme A(4-) + pyruvate -> acetyl-CoA(4-) + formate  (cytosol)
   Genes: (AMKPPNLM_03022 and AMKPPNLM_03021) or (AMKPPNLM_03022 and AMKPPNLM_00639) or (AMKPPNLM_04558 and AMKPPNLM_04557) or ((AMKPPNLM_03022 and AMKPPNLM_03021) and AMKPPNLM_01269)

8. Formate-hydrogen lyase (FHL)
   formate + hydron -> carbon dioxide + dihydrogen  (cytosol)
   Genes: (AMKPPNLM_04343 and (AMKPPNLM_01363 and AMKPPNLM_01365 and AMKPPNLM_01367 and AMKPPNLM_01370 and AMKPPNLM_01369 and AMKPPNLM_01366 and AMKPPNLM_01362 and AMKPPNLM_01364 and AMKPPNLM_01368 and AMKPPNLM_01371)) or (AMKPPNLM_04343 and (AMKPPNLM_01155 and AMKPPNLM_01154 and AMKPPNLM_01153 and AMKPPNLM_01157 and AMKPPNLM_01156 and AMKPPNLM_01158)) Closed in the default model.

9. D-lactate dehydrogenase (LDH_D), EC 1.1.1.28
   (R)-lactate + NAD(1-) <-> hydron + NADH(2-) + pyruvate  (cytosol)
   Genes: AMKPPNLM_02481

10. acetyl-CoA synthetase (ACS), EC 6.2.1.1
   acetate + ATP(4-) + coenzyme A(4-) -> acetyl-CoA(4-) + adenosine 5'-monophosphate(2-) + diphosphate(3-)  (cytosol)
   Genes: AMKPPNLM_04354